Pyrimidine synthesis in Brachyspira pilosicoli B2904
Subsystem of AGORA 1.03 Brachyspira pilosicoli B2904, a genome-scale metabolic model of Brachyspira pilosicoli B2904. It holds 24 reactions and 16 genes.

1. Carbamoyl-Phosphate Synthase (Glutamine-Hydrolysing) (CBPS), EC 6.3.5.5
   2 ATP + L-glutamine + H2O + Bicarbonate => 2 ADP + Carbamoyl phosphate + L-glutamate(1-) + 2 H+ + phosphate  (cytosol)
   Genes: 1133568.3.peg.1563 or 1133568.3.peg.1564

2. aspartate carbamoyltransferase (ASPCT), EC 2.1.3.2
   L-aspartate(1-) + Carbamoyl phosphate => N-Carbamoyl-L-aspartate + H+ + phosphate  (cytosol)
   Genes: 1133568.3.peg.1406

3. Dihydroorotase (DHORTS), EC 3.5.2.3
   (S)-dihydroorotate + H2O <=> N-Carbamoyl-L-aspartate + H+  (cytosol)
   Genes: 1133568.3.peg.1407

4. CTP Synthase (Glutamine) (CTPS2), EC 6.3.4.2
   ATP + L-glutamine + H2O + UTP => ADP + CTP + L-glutamate(1-) + 2 H+ + phosphate  (cytosol)
   Genes: 1133568.3.peg.1850

5. dihydoorotic acid dehydrogenase (quinone8) (DHORD2)
   (S)-dihydroorotate + Ubiquinone-8 => Orotate + Ubiquinol-8  (cytosol)
   Genes: 1133568.3.peg.273 or 1133568.3.peg.274

6. Orotidine-5-phosphate pyrophosphate phosphoribosyltransferase (OROTPT)
   Orotate + 5-Phospho-alpha-D-ribose 1-diphosphate => Orotidine 5-phosphate + Diphosphate  (cytosol)
   Genes: 1133568.3.peg.272

7. Orotidine-5-Phosphate Decarboxylase (OMPDC), EC 4.1.1.23
   H+ + Orotidine 5-phosphate => CO2 + UMP  (cytosol)
   Genes: 1133568.3.peg.272

8. dihydroorotic acid (menaquinone-8) (DHORD5)
   (S)-dihydroorotate + Menaquinone 8 => Menaquinol 8 + Orotate  (cytosol)
   Genes: 1133568.3.peg.273 or 1133568.3.peg.274

9. thymidine kinase GTPThymidine (TMDK2)
   GTP + Thymidine => dTMP + GDP + H+  (cytosol)

10. Uridine Kinase (ATP:Uridine) (URIK1), EC 2.7.1.213, 2.7.1.48
   ATP + Uridine => ADP + H+ + UMP  (cytosol)
   Genes: g.24488.CDS.1891

11. cytidine kinase (dCTP:Cytidine) (URIK10)
   Cytidine + dCTP => CMP + dCDP + H+  (cytosol)
   Genes: g.24488.CDS.1891

12. cytidine kinase (dUTP:Cytidine) (URIK11)
   Cytidine + dUTP => CMP + dUDP + H+  (cytosol)
   Genes: g.24488.CDS.1891

13. cytidine kinase (dATP:Cytidine) (URIK12)
   Cytidine + dATP => CMP + dADP + H+  (cytosol)
   Genes: g.24488.CDS.1891

14. cytidine kinase (dGTP:Cytidine) (URIK13)
   Cytidine + dGTP => CMP + dGDP + H+  (cytosol)
   Genes: g.24488.CDS.1891

15. cytidine kinase (dTTP:Cytidine) (URIK14)
   Cytidine + dTTP => CMP + dTDP + H+  (cytosol)
   Genes: g.24488.CDS.1891

16. uridine kinase (GTP:Uridine) (URIK2), EC 2.7.1.48
   GTP + Uridine => GDP + H+ + UMP  (cytosol)
   Genes: g.24488.CDS.1891

17. Urik3 (URIK3), EC 2.7.1.48
   ITP(3-) + Uridine => H+ + IDP(3-) + UMP  (cytosol)
   Genes: g.24488.CDS.1891

18. uridine kinase (UTP:Uridine) (URIK4)
   Uridine + UTP => H+ + UDP + UMP  (cytosol)
   Genes: g.24488.CDS.1891

19. uridine kinase (dCTP:Uridine) (URIK5)
   dCTP + Uridine => dCDP + H+ + UMP  (cytosol)
   Genes: g.24488.CDS.1891

20. uridine kinase (dUTP:Uridine) (URIK6)
   dUTP + Uridine => dUDP + H+ + UMP  (cytosol)
   Genes: g.24488.CDS.1891

21. uridine kinase (dATP:Uridine) (URIK7)
   dATP + Uridine => dADP + H+ + UMP  (cytosol)
   Genes: g.24488.CDS.1891

22. uridine kinase (dGTP:Uridine) (URIK8)
   dGTP + Uridine => dGDP + H+ + UMP  (cytosol)
   Genes: g.24488.CDS.1891

23. uridine kinase (dTTP:Uridine) (URIK9)
   dTTP + Uridine => dTDP + H+ + UMP  (cytosol)
   Genes: g.24488.CDS.1891

24. yUMP synthetase (YUMPS)
   alpha-D-Ribose 5-phosphate + uracil <=> H2O + Pseudouridine 5-phosphate  (cytosol)
   Genes: (g.24488.CDS.612 and g.24488.CDS.1048) or unknown genes and (g.24488.CDS.2055 or g.24488.CDS.1704 or g.24488.CDS.1642) and (g.24488.CDS.2476 or g.24488.CDS.2298) and unknown gene)